SRR9274899.asm1 (Gibbons-Lab/2021_microbiome_course_data): Arginine and proline metabolism
Organism: an organism or community that the file does not name
32 reactions and 18 genes.
The model file names no subsystems; reactions are grouped by the subsystem or pathway that their identifiers have in BiGG, VMH, KEGG or MetaCyc, so a group may be only a fragment of its pathway.

1. 4-aminobutyrate transaminase, EC 2.6.1.19
   4-Aminobutanoate + 2-Oxoglutarate -> L-Glutamate + Succinic semialdehyde  (cytosol)
   Genes: k141_32_82

2. Acetylornithine transaminase, EC 2.6.1.11
   N2-Acetyl-L-ornithine + 2-Oxoglutarate <-> N-Acetyl-L-glutamate 5-semialdehyde + L-Glutamate  (cytosol)
   Genes: k141_32_82

3. N-acetyl-g-glutamyl-phosphate reductase, EC 1.2.1.38
   N-Acetyl-L-glutamate 5-semialdehyde + Nicotinamide adenine dinucleotide phosphate + Phosphate <-> N-Acetyl-L-glutamyl 5-phosphate + H+ + Nicotinamide adenine dinucleotide phosphate - reduced  (cytosol)
   Genes: k141_32_81

4. N-acetylornithine deacetylase
   N-Acetyl-L-glutamate 5-semialdehyde + H2O -> Acetate + L-Glutamate 5-semialdehyde  (cytosol)
   Genes: k141_32_219

5. L-glutamate 5-semialdehyde dehydratase (spontaneous)
   L-Glutamate 5-semialdehyde -> 1-Pyrroline-5-carboxylate + H2O + H+  (cytosol)
   Genes: none (spontaneous)

6. Pyrroline-5-carboxylate reductase, EC 1.5.1.2
   1-Pyrroline-5-carboxylate + 2 H+ + Nicotinamide adenine dinucleotide phosphate - reduced -> Nicotinamide adenine dinucleotide phosphate + L-Proline  (cytosol)
   Genes: k141_32_83

7. Pyrroline-5-carboxylate reductase(nadh), EC 1.5.1.2, 1.5.99.8
   1-Pyrroline-5-carboxylate + 2 H+ + Nicotinamide adenine dinucleotide - reduced -> Nicotinamide adenine dinucleotide + L-Proline  (cytosol)
   Genes: k141_32_83

8. Ornithine transaminase, EC 2.6.1.13
   2-Oxoglutarate + Ornithine <-> L-Glutamate 5-semialdehyde + L-Glutamate  (cytosol)
   Genes: k141_32_82

9. Glutamate 5-kinase, EC 2.7.2.11
   ATP + L-Glutamate -> ADP + L-Glutamate 5-phosphate  (cytosol)
   Genes: k141_32_100 or k141_32_101

10. Glutamate-5-semialdehyde dehydrogenase, EC 1.2.1.41
   L-Glutamate 5-phosphate + H+ + Nicotinamide adenine dinucleotide phosphate - reduced -> L-Glutamate 5-semialdehyde + Nicotinamide adenine dinucleotide phosphate + Phosphate  (cytosol)
   Genes: k141_32_101

11. Glutamate 5 semialdehyde dehydrogenase, EC 1.2.1.41
   L-Glutamate 5-phosphate + H+ + Nicotinamide adenine dinucleotide - reduced -> L-Glutamate 5-semialdehyde + Nicotinamide adenine dinucleotide + Phosphate  (cytosol)
   Genes: k141_32_101

12. Acetylglutamate kinase, EC 2.7.2.8
   N-Acetyl-L-glutamate + ATP -> N-Acetyl-L-glutamyl 5-phosphate + ADP  (cytosol)
   Genes: k141_53_118

13. Acetylornithine deacetylase, EC 3.5.1.14, 3.5.1.16
   N2-Acetyl-L-ornithine + H2O -> Acetate + Ornithine  (cytosol)
   Genes: k141_32_219

14. Ornithine carbamoyltransferase, EC 2.1.3.3
   Carbamoyl phosphate + Ornithine <-> L-Citrulline + H+ + Phosphate  (cytosol)
   Genes: k141_32_102

15. Argininosuccinate synthase, EC 6.3.4.5
   L-Aspartate + ATP + L-Citrulline -> AMP + N(omega)-(L-Arginino)succinate + H+ + Diphosphate  (cytosol)
   Genes: k141_32_79 or k141_32_87

16. Argininosuccinate lyase, EC 4.3.2.1
   N(omega)-(L-Arginino)succinate <-> L-Arginine + Fumarate  (cytosol)
   Genes: k141_32_87

17. Arginine decarboxylase, EC 4.1.1.19
   L-Arginine + H+ -> Agmatine + CO2  (cytosol)
   Genes: k141_53_117

18. L Arginine pyruvate transaminase, EC 2.6.1.84
   L-Arginine + Pyruvate <-> 2-Oxoarginine + L-Alanine  (cytosol)
   Genes: k141_32_12

19. Ornithine Decarboxylase, EC 4.1.1.17
   H+ + Ornithine -> CO2 + Putrescine  (cytosol)
   Genes: k141_53_117

20. Spermidine synthase, EC 2.5.1.16
   S-Adenosylmethioninamine + Putrescine -> 5-Methylthioadenosine + H+ + Spermidine  (cytosol)

21. Methylthioadenosine nucleosidase, EC 3.2.2.16, 3.2.2.9
   5-Methylthioadenosine + H2O -> 5-Methylthio-D-ribose + Adenine  (cytosol)
   Genes: k141_15_40

22. 5-methylthioribose kinase, EC 2.7.1.100
   5-Methylthio-D-ribose + ATP -> 5-Methylthio-5-deoxy-D-ribose 1-phosphate + ADP + H+  (cytosol)

23. 5-methylthioribose-1-phosphate isomerase, EC 5.3.1.23
   5-Methylthio-5-deoxy-D-ribose 1-phosphate <-> 5-Methylthio-5-deoxy-D-ribulose 1-phosphate  (cytosol)

24. 5-Methylthio-5-deoxy-D-ribulose 1-phosphate dehydratase, EC 4.2.1.109
   5-Methylthio-5-deoxy-D-ribulose 1-phosphate -> 2,3-diketo-5-methylthio-1-phosphopentane + H2O  (cytosol)

25. Adenosylmethionine decarboxylase, EC 4.1.1.50
   S-Adenosyl-L-methionine + H+ -> S-Adenosylmethioninamine + CO2  (cytosol)
   Genes: k141_53_117

26. Aminopeptidase (pro-gly)
   H2O + L-Prolinylglycine -> Glycine + L-Proline  (cytosol)
   Genes: k141_22_45

27. Arginine decarboxylase, EC 4.1.1.19
   L-Arginine + H+ -> Agmatine + CO2  (periplasm)
   Genes: k141_53_117

28. Carbamoyl-phosphate synthase (glutamine-hydrolysing), EC 6.3.5.5
   2 ATP + L-Glutamine + H2O + Bicarbonate -> 2 ADP + Carbamoyl phosphate + L-Glutamate + 2 H+ + Phosphate  (cytosol)
   Genes: k141_72_134 or k141_72_135 or k141_91_134 or (k141_72_134 and k141_72_135) or (k141_72_135 and k141_91_134)

29. L erythro 4 Hydroxyglutamate2 oxoglutarate aminotransferase, EC 2.6.1.23
   2-Oxoglutarate + L erythro 4 Hydroxyglutamate -> 4 Hydroxy 2 oxoglutarate + L-Glutamate  (cytosol)
   Genes: k141_32_12 or k141_41_76

30. L hydroxyproline reductase  NADP, EC 1.5.1.12, 1.5.1.2
   L 1 Pyrroline 3 hydroxy 5 carboxylate + 2 H+ + Nicotinamide adenine dinucleotide phosphate - reduced <-> Trans 4 Hydroxy L proline + Nicotinamide adenine dinucleotide phosphate  (cytosol)
   Genes: k141_32_83

31. Trans-4-Hydroxy-L-proline:NAD+ 5-oxidoreductase Arginine and proline metabolism EC:1.5.1.2, EC 1.5.1.12
   Trans 4 Hydroxy L proline + Nicotinamide adenine dinucleotide <-> L 1 Pyrroline 3 hydroxy 5 carboxylate + 2 H+ + Nicotinamide adenine dinucleotide - reduced  (cytosol)
   Genes: k141_32_83

32. L-1-pyrroline-3-hydroxy-5-carboxylate dehydrogenase, EC 1.2.1.88, 1.5.1.12
   L 1 Pyrroline 3 hydroxy 5 carboxylate + 2 H2O + Nicotinamide adenine dinucleotide -> L erythro 4 Hydroxyglutamate + H+ + Nicotinamide adenine dinucleotide - reduced  (cytosol)